A KEGG organism pathway
Organism: Paracoccus sp. AK26 (Prokaryotes > Bacteria > Alphaproteobacteria > Paracoccus)
Projected from a reference pathway through KEGG orthologs, so not all of it need apply to this organism.

Reaction sequence 1:
(1) Sulfate => Adenylyl sulfate. ATP + Sulfate <=> Diphosphate + Adenylyl sulfate (R00529, EC 2.7.7.4). Catalysed by bifunctional enzyme CysN/CysC: cysN (FIU66_00145); sulfate adenylyltransferase subunit 2: cysD (FIU66_00150).
(2) Adenylyl sulfate => 3'-Phosphoadenylyl sulfate. ATP + Adenylyl sulfate <=> ADP + 3'-Phosphoadenylyl sulfate (R00509, EC 2.7.1.25). Catalysed by bifunctional enzyme CysN/CysC: cysN.
(3) 3'-Phosphoadenylyl sulfate => Sulfite. Thioredoxin + 3'-Phosphoadenylyl sulfate <=> Thioredoxin disulfide + Sulfite + Adenosine 3',5'-bisphosphate (R02021, EC 1.8.4.8). Catalysed by phosphoadenosine phosphosulfate reductase: FIU66_11760.
(4) Sulfite => Hydrogen sulfide. Hydrogen sulfide + 3 NADP+ + 3 H2O <=> Sulfite + 3 NADPH + 3 H+ (R00858, EC 1.8.1.2). Catalysed by sulfite reductase (NADPH) flavoprotein alpha-component: FIU66_16035; sulfite reductase (NADPH) hemoprotein beta-component: FIU66_11765.

Further reactions:
Thiosulfate => Sulfate. Thiosulfate + 5 H2O + 8 Ferricytochrome c <=> 2 Sulfate + 8 Ferrocytochrome c + 10 H+ (R10151). Catalysed by sulfur-oxidizing protein SoxY: FIU66_13500.
Hydrogen sulfide => L-Cysteine. O-Acetyl-L-serine + Hydrogen sulfide <=> L-Cysteine + Acetate (R00897, EC 2.5.1.47). Catalysed by cysteine synthase: FIU66_04025, FIU66_16925.

Name of this pathway: Sulfur cycle - Paracoccus sp. AK26
KEGG pathway paak01320
Class: Pathway map

Sulfur is one of the six most common chemical elements CHNOPS that constitute living organisms. This map shows a biogeochemical cycle of sulfur compounds and how different microorganisms are responsible for chemical transformations under different environments including atmospheric, hydrospheric and lithospheric environments. Details of chemical reactions and responsible enzymes are shown in map00920 for Sulfur metabolism. Here chemical transformations are represented by KEGG modules, including sulfur reduction from elemental sulfur to hydrogen sulfide by sulfur-reducing bacteria and archaea, sulfide oxidation from hydrogen sulfide to elemental sulfur by sulfur-oxidizing phototrophs, sulfur oxidataion from thiosulfate to sulfate by sulfur-oxidizing chemotrophs, dissimilatory sulfate reduction by sulfate-reducing bacteria and archaea, and assimilatory sulfate reduction by both prokaryotes and eukaryotes excluding animals.

Modules complete in this genome:
Cysteine biosynthesis, serine => cysteine (M00021)
Assimilatory sulfate reduction, sulfate => H2S (M00176)
